Heavy Metal Tolerance in an organism or community that the file does not name
Subsystem of 638_or_mb1_mdr_rdr_dp_mb2_lib_bz_fix (JorgeAEP/JorgeEspejel_MasterThesis), a genome-scale metabolic model of an organism or community that the file does not name. It holds 5 reactions and 2 genes.
The model file names no subsystems; reactions are grouped by the subsystem or pathway that their identifiers have in BiGG, VMH, KEGG or MetaCyc, so a group may be only a fragment of its pathway.

1. Cadmium  Cd2  transport out via proton antiport  cytosolexternal
   Cadmium [cytosol] + H+ [periplasm] -> Cadmium [extracellular space] + H+ [cytosol]
   Genes: PIEJJB_03185

2. Cadmium  Cd2  transport out via proton antiport  periplasmexternal
   Cadmium [periplasm] + H+ [periplasm] -> Cadmium [extracellular space] + H+ [cytosol]
   Genes: PIEJJB_03185

3. Copper  Cu2  transport out via proton antiport  periplasm
   Copper [cytosol] + H+ [periplasm] + Potassium [periplasm] -> Copper [periplasm] + H+ [cytosol] + Potassium [cytosol]
   Genes: PIEJJB_01557

4. Zinc  Zn2  transport out via proton antiport  cytosolexternal
   H+ [periplasm] + Zinc [cytosol] -> H+ [cytosol] + Zinc [extracellular space]
   Genes: PIEJJB_03185

5. Zinc  Zn2  transport out via proton antiport  periplasmexternal
   H+ [periplasm] + Zinc [periplasm] -> H+ [cytosol] + Zinc [extracellular space]
   Genes: PIEJJB_03185